Path2Models BMID000000141024: Glutathione metabolism
Organism: Streptococcus pneumoniae (strain Taiwan19F-14)
11 reactions and 11 genes.
The model assigns no subsystems; reactions are grouped by the KEGG pathway of their KEGG reaction, so a group may be only a fragment of its pathway. Arrows are two-way because the pipeline did not curate directions.

- CO(2) + D-ribulose 5-phosphate(2-) + NADPH ⇌ 6-phosphonatooxy-D-gluconate + NADP(+) in the intracellular. 6-phospho-D-gluconate:NADP+ 2-oxidoreductase (decarboxylating) (EC 1.1.1.-, 1.1.1.44), encoded by SPT_0418 or MetaCyc_GI07_414_MONOMER. KEGG R01528.
- H(+) + 6-O-phosphono-D-glucono-1,5-lactone + NADPH ⇌ NADP(+) + beta-D-glucose 6-phosphate(2-) in the intracellular. D-glucose-6-phosphate:NADP+ 1-oxidoreductase (EC 1.1.1.49), encoded by SPT_0986 or MetaCyc_GI07_962_MONOMER. KEGG R00835, R02736.
- H(+) + glutathione disulfide(2-) + NADPH ⇌ NADP(+) + 2 glutathione in the intracellular. glutathione:NADP+ oxidoreductase (EC 1.6.4.2, 1.8.1.7), encoded by SPT_1416 or MetaCyc_GI07_1379_MONOMER. KEGG R00115.
- hydrogen peroxide + 2 glutathione ⇌ glutathione disulfide(2-) + 2 H2O in the intracellular. glutathione:hydrogen-peroxide oxidoreductase (EC 1.11.1.9), encoded by SPT_0363. KEGG R00274.
- H(+) + glutathione + ADP + phosphate ⇌ glycine + ATP + L-gamma-glutamyl-L-cysteinate(1-) in the intracellular. gamma-L-glutamyl-L-cysteine:glycine ligase (ADP-forming) (EC 6.3.2.3), encoded by MetaCyc_GI07_350_MONOMER. KEGG R00497.
- H(+) + L-gamma-glutamyl-L-cysteinate(1-) + ADP + phosphate ⇌ ATP + L-cysteine zwitterion + L-glutamate in the intracellular. L-glutamate:L-cysteine gamma-ligase (ADP-forming) (EC 6.3.2.2), no gene assigned. KEGG R00894.
- H2O + L-cysteinylglycine ⇌ glycine + L-cysteine zwitterion in the intracellular. L-cysteinylglycine dipeptidase (EC 3.4.11.1, 3.4.11.2, 3.4.11.23, 3.4.13.-, 3.4.13.18, 3.4.13.3), encoded by SPT_1402. KEGG R00899.
- H2O + R-S-Cysteinylglycine ⇌ S-alkyl-L-cysteine + glycine in the intracellular. R04951 (EC 3.4.11.1, 3.4.11.2, 3.4.11.23, 3.4.13.-), encoded by SPT_1402. KEGG R04951.
- H(+) + 5'-S-methyl-5'-thioadenosine + spermine(4+) ⇌ spermidine(3+) + S-adenosylmethioninaminium in the intracellular. S-adenosylmethioninamine:spermidine 3-aminopropyltransferase (EC 2.5.1.16, 2.5.1.22), encoded by SPT_1281 or MetaCyc_GI07_1246_MONOMER. KEGG R02869.
- H(+) + spermidine(3+) + 5'-S-methyl-5'-thioadenosine ⇌ putrescine + S-adenosylmethioninaminium in the intracellular. S-adenosylmethioninamine:putrescine 3-aminopropyltransferase (EC 2.5.1.16), encoded by SPT_1281 or MetaCyc_GI07_1246_MONOMER. KEGG R01920.
- H(+) + 5'-S-methyl-5'-thioadenosine + aminopropylcadaverine ⇌ S-adenosylmethioninaminium + cadaverine in the intracellular. S-adenosylmethioninamine:cadaverine 3-aminopropyltransferase (EC 2.5.1.16), encoded by SPT_1281. KEGG R08359.